Pathway: Biosynthesis of amino acids - Candidatus Bodocaedibacter vickermanii
KEGG pathway pbal01230
Organism: Candidatus Bodocaedibacter vickermanii (Prokaryotes > Bacteria > Alphaproteobacteria > Bodocaedibacter)
Genes are placed on KEGG's reference pathway by orthology. The organism may not use every step.
Only part of this genome's gene assignments is listed here.
Class: Pathway map

## Glycolysis, core module involving three-carbon compounds (module M00002, complete in this genome)
(1) Glycerone phosphate <=> D-Glyceraldehyde 3-phosphate. D-Glyceraldehyde 3-phosphate <=> Glycerone phosphate (R01015, EC 5.3.1.1). Catalysed by triosephosphate isomerase (TIM): tpiA (CPBP_00748).
(2) D-Glyceraldehyde 3-phosphate <=> 3-Phospho-D-glyceroyl phosphate. D-Glyceraldehyde 3-phosphate + Orthophosphate + NAD+ <=> 3-Phospho-D-glyceroyl phosphate + NADH + H+ (R01061, EC 1.2.1.12). Catalysed by glyceraldehyde 3-phosphate dehydrogenase (phosphorylating): gap (CPBP_01163).
(3) 3-Phospho-D-glyceroyl phosphate <=> 3-Phospho-D-glycerate. ATP + 3-Phospho-D-glycerate <=> ADP + 3-Phospho-D-glyceroyl phosphate (R01512, EC 2.7.2.3). Catalysed by phosphoglycerate kinase: pgk (CPBP_00209).
(4) 3-Phospho-D-glycerate <=> 2-Phospho-D-glycerate. 2-Phospho-D-glycerate <=> 3-Phospho-D-glycerate (R01518, EC 5.4.2.12). Catalysed by 2,3-bisphosphoglycerate-independent phosphoglycerate mutase: gpmI (CPBP_00318).
(5) 2-Phospho-D-glycerate <=> Phosphoenolpyruvate. 2-Phospho-D-glycerate <=> Phosphoenolpyruvate + H2O (R00658, EC 4.2.1.11). Catalysed by enolase 1/2/3: eno (CPBP_01153).
(6) Phosphoenolpyruvate => Pyruvate. ATP + Pyruvate <=> ADP + Phosphoenolpyruvate (R00200, EC 2.7.1.40). Catalysed by pyruvate kinase: ttuE (CPBP_01041).

## Citrate cycle, first carbon oxidation, oxaloacetate => 2-oxoglutarate (module M00010, complete in this genome)
(1) Oxaloacetate + Acetyl-CoA => Citrate. Citrate + CoA <=> Acetyl-CoA + H2O + Oxaloacetate (R00351, EC 2.3.3.1). Catalysed by citrate synthase: gltA (CPBP_01213).
(2) Citrate => Isocitrate. Citrate <=> cis-Aconitate + H2O (R01325, EC 4.2.1.3). Catalysed by aconitate hydratase A / 2-methylisocitrate dehydratase: acnA (CPBP_00363). Then: Isocitrate <=> cis-Aconitate + H2O (R01900, EC 4.2.1.3). Catalysed by aconitate hydratase A / 2-methylisocitrate dehydratase: acnA. Alternatively: Citrate <=> Isocitrate (R01324, EC 4.2.1.3). Catalysed by aconitate hydratase A / 2-methylisocitrate dehydratase: acnA.
(3) Isocitrate => 2-Oxoglutarate. Isocitrate + NADP+ <=> Oxalosuccinate + NADPH + H+ (R01899, EC 1.1.1.42). Catalysed by isocitrate dehydrogenase: icd (CPBP_00256). Then: Oxalosuccinate <=> 2-Oxoglutarate + CO2 (R00268, EC 1.1.1.42). Catalysed by isocitrate dehydrogenase: icd. Alternatively: Isocitrate + NADP+ <=> 2-Oxoglutarate + CO2 + NADPH + H+ (R00267, EC 1.1.1.42). Catalysed by isocitrate dehydrogenase: icd.

## Lysine biosynthesis, succinyl-DAP pathway, aspartate => lysine (module M00016, partly present)
(1) L-Aspartate => 4-Phospho-L-aspartate. ATP + L-Aspartate <=> ADP + 4-Phospho-L-aspartate (R00480, EC 2.7.2.4). Catalysed by aspartate kinase: lysC (CPBP_00994).
(2) 4-Phospho-L-aspartate => L-Aspartate 4-semialdehyde. L-Aspartate 4-semialdehyde + Orthophosphate + NADP+ <=> 4-Phospho-L-aspartate + NADPH + H+ (R02291, EC 1.2.1.11). Catalysed by aspartate-semialdehyde dehydrogenase: asd2 (CPBP_00053).
(3) L-Aspartate 4-semialdehyde => (2S,4S)-4-Hydroxy-2,3,4,5-tetrahydrodipicolinate. L-Aspartate 4-semialdehyde + Pyruvate <=> (2S,4S)-4-Hydroxy-2,3,4,5-tetrahydrodipicolinate + H2O (R10147, EC 4.3.3.7). Catalysed by 4-hydroxy-tetrahydrodipicolinate synthase: dapA (CPBP_00940).
(4) (2S,4S)-4-Hydroxy-2,3,4,5-tetrahydrodipicolinate => 2,3,4,5-Tetrahydrodipicolinate. 2,3,4,5-Tetrahydrodipicolinate + NAD+ + H2O <=> (2S,4S)-4-Hydroxy-2,3,4,5-tetrahydrodipicolinate + NADH + H+ (R04198, EC 1.17.1.8). Catalysed by 4-hydroxy-tetrahydrodipicolinate reductase: dapB (CPBP_00052). Alternatively: 2,3,4,5-Tetrahydrodipicolinate + NADP+ + H2O <=> (2S,4S)-4-Hydroxy-2,3,4,5-tetrahydrodipicolinate + NADPH + H+ (R04199, EC 1.17.1.8). Catalysed by 4-hydroxy-tetrahydrodipicolinate reductase: dapB.
(5) 2,3,4,5-Tetrahydrodipicolinate => N-Succinyl-2-L-amino-6-oxoheptanedioate. Succinyl-CoA + 2,3,4,5-Tetrahydrodipicolinate + H2O <=> CoA + N-Succinyl-2-L-amino-6-oxoheptanedioate (R04365, EC 2.3.1.117). Catalysed by 2,3,4,5-tetrahydropyridine-2,6-dicarboxylate N-succinyltransferase: dapD (CPBP_00874).
(6) N-Succinyl-2-L-amino-6-oxoheptanedioate => N-Succinyl-LL-2,6-diaminoheptanedioate. Reaction R04475.
(7) N-Succinyl-LL-2,6-diaminoheptanedioate => LL-2,6-Diaminoheptanedioate. N-Succinyl-LL-2,6-diaminoheptanedioate + H2O <=> Succinate + LL-2,6-Diaminoheptanedioate (R02734, EC 3.5.1.18). Catalysed by succinyl-diaminopimelate desuccinylase: dapE (CPBP_00948).
(8) LL-2,6-Diaminoheptanedioate <=> meso-2,6-Diaminoheptanedioate (R02735, EC 5.1.1.7). Catalysed by diaminopimelate epimerase: dapF (CPBP_00552).
(9) meso-2,6-Diaminoheptanedioate => L-Lysine. Reaction R00451.

## Pentose phosphate pathway, non-oxidative phase, fructose-6P => ribose-5P (module M00007, partly present)
(1) D-Fructose 6-phosphate + D-Glyceraldehyde 3-phosphate <=> D-Erythrose 4-phosphate + D-Xylulose 5-phosphate (R01067, EC 2.2.1.1). Catalysed by transketolase: tktA (CPBP_01161).
(2) D-Erythrose 4-phosphate + D-Fructose 6-phosphate <=> Sedoheptulose 7-phosphate + D-Glyceraldehyde 3-phosphate. Reaction R08575.
(3) Sedoheptulose 7-phosphate + D-Glyceraldehyde 3-phosphate <=> D-Ribose 5-phosphate + D-Xylulose 5-phosphate (R01641, EC 2.2.1.1). Catalysed by transketolase: tktA.
(4) D-Xylulose 5-phosphate <=> D-Ribulose 5-phosphate. D-Ribulose 5-phosphate <=> D-Xylulose 5-phosphate (R01529, EC 5.1.3.1). Catalysed by ribulose-phosphate 3-epimerase: rpe (CPBP_00465).
(5) D-Ribulose 5-phosphate <=> D-Ribose 5-phosphate. D-Ribose 5-phosphate <=> D-Ribulose 5-phosphate (R01056, EC 5.3.1.6). Catalysed by ribose 5-phosphate isomerase B: ywlF (CPBP_00710).

## Further reactions
  L-Methionine => S-Adenosyl-L-methionine. Orthophosphate + Diphosphate + S-Adenosyl-L-methionine <=> ATP + L-Methionine + H2O (R00177, EC 2.5.1.6). Catalysed by S-adenosylmethionine synthetase: metK (CPBP_00028).
  D-Fructose 6-phosphate <=> D-Fructose 1,6-bisphosphate. ATP + D-Fructose 6-phosphate <=> ADP + D-Fructose 1,6-bisphosphate (R00756, EC 2.7.1.11). Catalysed by ATP-dependent phosphofructokinase / diphosphate-dependent phosphofructokinase: pfp (CPBP_00769).
  D-Fructose 1,6-bisphosphate <=> D-Glyceraldehyde 3-phosphate. D-Fructose 1,6-bisphosphate <=> Glycerone phosphate + D-Glyceraldehyde 3-phosphate (R01068, EC 4.1.2.13). Catalysed by fructose-bisphosphate aldolase, class I: fda (CPBP_00474).
  3-Phosphonooxypyruvate <=> O-Phospho-L-serine. O-Phospho-L-serine + 2-Oxoglutarate <=> 3-Phosphonooxypyruvate + L-Glutamate (R04173, EC 2.6.1.52). Catalysed by phosphoserine aminotransferase: serC (CPBP_00783).
  Glycine <=> L-Serine. 5,10-Methylenetetrahydrofolate + Glycine + H2O <=> Tetrahydrofolate + L-Serine (R00945, EC 2.1.2.1). Catalysed by glycine hydroxymethyltransferase: glyA (CPBP_00711).

## Modules complete in this genome
  Citrate cycle, first carbon oxidation, oxaloacetate => 2-oxoglutarate (M00010)
  Glycolysis, core module involving three-carbon compounds (M00002)
